blankName (saracardoso/Metabolic_Models): Histidine metabolism
Organism: Homo sapiens
15 reactions and 45 genes.

- 5-formiminotetrahydrofolate + glutamate -> H+ + N-formimino-L-glutamate + THF in the cytosol. MAR04658 (EC 2.1.2.5), encoded by FTCD. PMID 10773664, 13672973, 14697341, 15272307, 7050870, 9677387. Closed in the default model.
- 4-aminobutyrate + ATP + histidine -> AMP + H+ + homocarnosine + PPi in the cytosol. Formation of homocarnosine (EC 6.3.2.11), encoded by CARNS1. PMID 448355, 487087. Closed in the default model.
- H2O + homocarnosine -> 4-aminobutyrate + histidine in the cytosol. Hydrolysis of homocarnosine (EC 3.4.13.18, 3.4.13.20), encoded by CNDP2 or CNDP1. PMID 2334521, 4026801.
- H+ + histidine -> CO2 + histamine in the cytosol. MAR04428 (EC 4.1.1.22, 4.1.1.28), encoded by DDC or HDC. PMID 11513473, 6778871.
- histamine + SAM -> H+ + N-methylhistamine + SAH in the cytosol. MAR04429 (EC 2.1.1.8), encoded by HNMT.
- H2O + N-methylhistamine + O2 -> H+ + H2O2 + methylimidazole-acetaldehyde + NH3 in the cytosol. MAR04430 (EC 1.4.3.4), encoded by AOC1 or MAOB or AOC3 or AOC2 or MAOA.
- H2O + methylimidazole-acetaldehyde + NAD+ -> 2 H+ + methylimidazoleacetic acid + NADH in the cytosol. MAR04431 (EC 1.2.1.5), encoded by ALDH3B1 or ALDH3A1 or ALDH3B2 or ALDH1A3.
- H2O + histamine + O2 -> H+ + H2O2 + imidazole-4-acetaldehyde + NH3 in the cytosol. MAR08783 (EC 1.4.3.6, 1.4.3.21, 1.4.3.22), encoded by AOC1 or AOC3 or AOC2.
- H2O + imidazole-4-acetaldehyde + NAD+ -> 2 H+ + imidazole-4-acetate + NADH in the cytosol. MAR08784 (EC 1.2.1.3), encoded by ALDH3A2 or ALDH2 or ALDH1B1 or ALDH9A1 or ALDH7A1.
- histidine -> H+ + NH3 + urocanate in the cytosol. MAR04437 (EC 4.3.1.3), encoded by HAL. PMID 9432011.
- H2O + urocanate -> 4-imidazolone-5-propanoate in the cytosol. MAR04712 (EC 4.2.1.49), encoded by UROC1. PMID 14702039. Closed in the default model.
- 4-imidazolone-5-propanoate + H2O -> H+ + N-formimino-L-glutamate in the cytosol. MAR04660 (EC 3.5.2.7), encoded by AMDHD1. PMID 13739526, 13914653. Closed in the default model.
- histidine + SAM <-> H+ + SAH + 3-Methylhistidine in the cytosol. Formation of Methyl-Histidine (EC 2.1.1.-), no gene assigned. PMID 21962087.
- acetyl-CoA + S-[2-carboxy-1-(1H-imidazol-4-yl)ethyl]-L-cysteine -> CoA + H+ + N-acetyl-S-[2-carboxy-1-(1H-imidazol-4-yl)ethyl]-L-cysteine in the cytosol. MAR05338 (EC 2.3.1.199), encoded by ELOVL5 or ELOVL1 or ELOVL4 or ELOVL3 or ELOVL7 or ELOVL6 or ELOVL2. PMID 8898873, 11669511. Closed in the default model.
- H2O + N-acetyl-S-[2-carboxy-1-(1H-imidazol-4-yl)ethyl]-L-cysteine -> acetate + S-[2-carboxy-1-(1H-imidazol-4-yl)ethyl]-L-cysteine in the cytosol. MAR05339 (EC 3.5.1.-), encoded by SIRT2 or SIRT6 or ACER3 or SIRT1 or SIRT5 or OARD1 or ACY3 or MACROD1 or NAAA or SIRT3 or NTAQ1 or NTAN1 or MACROD2 or SIRT7. PMID 11669511, 8898873. Closed in the default model.

Genes: CARNS1, CNDP2, CNDP1, DDC, HDC, HNMT, AOC1, MAOB, AOC3, AOC2, MAOA, ALDH3B1, ALDH3A1, ALDH3B2, ALDH1A3, HAL, FTCD, AMDHD1, UROC1, ELOVL5, ELOVL1, ELOVL4, ELOVL3, ELOVL7, ELOVL6, ELOVL2, SIRT2, SIRT6, ACER3, SIRT1, SIRT5, OARD1, ACY3, MACROD1, NAAA, SIRT3, NTAQ1, NTAN1, MACROD2, SIRT7, ALDH3A2, ALDH2, ALDH1B1, ALDH9A1, ALDH7A1